One subsystem of Path2Models BMID000000140769, a genome-scale metabolic model of Shigella flexneri 2a str. 2457T: 17 reactions and 29 genes.
The model assigns no subsystems; reactions are grouped by the KEGG pathway of their KEGG reaction, so a group may be only a fragment of its pathway. Arrows are two-way because the pipeline did not curate directions.

reaction | equation | compartment | EC | gene rule | PMID
Acetyl-CoA:acetyl-CoA C-acetyltransferase | CoA + acetoacetyl-CoA(4-) ⇌ 2 acetyl-CoA(4-) | intracellular | 2.3.1.16, 2.3.1.9 | S3052 | -
Acetyl-CoA:carbon-dioxide ligase (ADP-forming) | H(+) + malonyl-CoA(5-) + ADP + phosphate ⇌ acetyl-CoA(4-) + ATP + bicarbonate | intracellular | 6.4.1.2 | S0178 or S2527 or S3510 or S3511 | -
3-Hydroxypropionyl-CoA hydro-lyase | H2O + acryloyl-CoA(4-) ⇌ 3-hydroxypropanoyl-CoA(4-) | intracellular | 4.2.1.116, 4.2.1.17 | S2554 or S3830 | -
beta-alanine:2-oxoglutarate aminotransferase | 3-oxopropanoate + L-glutamate ⇌ beta-alanine zwitterion + 2-oxoglutarate | intracellular | 2.6.1.19, 2.6.1.55 | S1389 or S2874 or MetaCyc_GOAG_MONOMER | -
L-Alanine:3-oxopropanoate aminotransferase | 3-oxopropanoate + L-alanine zwitterion ⇌ beta-alanine zwitterion + pyruvate | intracellular | 2.6.1.18 | S1389 or S2874 | -
glycerone-phosphate phosphate-lyase (methylglyoxal-forming) | methylglyoxal + phosphate ⇌ glycerone phosphate | intracellular | 4.2.3.3 | S1031 or MetaCyc_MGSA_MONOMER | -
Propane-1,2-diol:NAD+ oxidoreductase | H(+) + NADH(2-) + (S)-lactaldehyde ⇌ propane-1,2-diol + NAD(+) | intracellular | 1.1.1.77 | S3008 | -
ATP:propanoate phosphotransferase | ATP + propionate ⇌ propanoyl phosphate + ADP | intracellular | 2.7.2.1, 2.7.2.15 | S3367 or S2507 or MetaCyc_ACKA_MONOMER or MetaCyc_TDCD_MONOMER | -
propanoyl-CoA:phosphate propanoyltransferase | CoA + propanoyl phosphate ⇌ propionyl-CoA(4-) + phosphate | intracellular | 2.3.1.8, 2.3.1.n10 | S2508 | -
propanoyl-CoA:formate C-propanoyltransferase | formate + propionyl-CoA(4-) ⇌ CoA + 2-oxobutanoate | intracellular | 2.3.1.54 | S0816 or S0962 or S3366 or S3718 | -
1-aminocyclopropane-1-carboxylate aminohydrolase (isomerizing) | NH4(+) + 2-oxobutanoate ⇌ 1-aminocyclopropanecarboxylic acid zwitterion + H2O | intracellular | 3.5.99.7 | MetaCyc_YEDO_MONOMER | -
(S)-methylmalonyl-CoA carboxy-lyase (propanoyl-CoA-forming) | H(+) + (S)-methylmalonyl-CoA(5-) ⇌ CO(2) + propionyl-CoA(4-) | intracellular | 4.1.1.41 | S3104 | -
(2S,3R)-3-Hydroxybutane-1,2,3-tricarboxylate hydro-lyase | (2S,3R)-3-hydroxybutane-1,2,3-tricarboxylate ⇌ (Z)-but-2-ene-1,2,3-tricarboxylate + H2O | intracellular | 4.2.1.99 | S0117 | -
R02528 | H(+) + methylglyoxal + NADPH ⇌ hydroxyacetone + NADP(+) | intracellular | 1.1.1.- | MetaCyc_YAFB_MONOMER | -
Succinate:CoA ligase (ADP-forming) | ADP + phosphate + succinyl-CoA(5-) ⇌ CoA + succinate(2-) + ATP | intracellular | 6.2.1.4, 6.2.1.5 | S0581 or S0582 | -
Succinate:CoA ligase (GDP-forming) | H(+) + CoA + succinate(2-) + GTP ⇌ GDP(2-) + phosphate + succinyl-CoA(5-) | intracellular | 6.2.1.4 | S0581 or S0582 | -
(R)-Methylmalonyl-CoA CoA-carbonylmutase | succinyl-CoA(5-) ⇌ (R)-methylmalonyl-CoA(5-) | intracellular | 5.4.99.2 | S3102 | -

Genes: S0581, S0582, S3052, S3102, S2554, S3830, S1389, S2874, MetaCyc_GOAG_MONOMER, S1031, MetaCyc_MGSA_MONOMER, S3008, S0178, S2527, S3510, S3511, S2508, S0816, S0962, S3366, S3718, S3367, S2507, MetaCyc_ACKA_MONOMER, MetaCyc_TDCD_MONOMER, S0117, S3104, MetaCyc_YAFB_MONOMER, MetaCyc_YEDO_MONOMER

Subsystem: Propanoate metabolism